# Chlorocyclohexane and chlorobenzene degradation - Salinibacterium sp. UTAS2018
KEGG pathway sala00361
Organism: Salinibacterium sp. UTAS2018 (Prokaryotes > Bacteria > Actinomycetota > Salinibacterium)
Projected from a reference pathway through KEGG orthologs, so not all of it need apply to this organism.
Only part of this genome's gene assignments is listed here.
Class: Metabolism > Xenobiotics biodegradation and metabolism

Reactions:
  Chloroacetic acid => Glycolate. Chloroacetic acid + H2O <=> Glycolate + Hydrochloric acid (R05287, EC 3.8.1.2). Catalysed by 2-haloacid dehalogenase: ESZ53_03510.
  4-Chlorocatechol => 5-Chloro-2-hydroxymuconic semialdehyde. 4-Chlorocatechol + Oxygen <=> 5-Chloro-2-hydroxymuconic semialdehyde (R05406, EC 1.13.11.2). Catalysed by catechol 2,3-dioxygenase: ESZ53_08360.
